One subsystem of The Consensus Genome-Scale Metabolic Model of Yeast (hongzhonglu/digital_cell_course), a genome-scale metabolic model of Saccharomyces cerevisiae S288C: 31 reactions and 8 genes.

1. (1->3)-beta-D-glucan transport
   (1->3)-beta-D-glucan [cell envelope] <-> (1->3)-beta-D-glucan [cytoplasm]

2. choline transport
   choline [cell envelope] <-> choline [cytoplasm]
   Genes: HNM1 or PNS1

3. ATP transport, cytoplasm-cell envelope
   ATP [cytoplasm] <-> ATP [cell envelope]

4. ADP transport, cytoplasm-cell envelope
   ADP [cytoplasm] <-> ADP [cell envelope]

5. H+ transport, cytoplasm-cell envelope
   H+ [cytoplasm] <-> H+ [cell envelope]

6. H2O transport, cytoplasm-cell envelope
   H2O [cytoplasm] <-> H2O [cell envelope]
   Genes: AQY2 or YLL053C or AQY1

7. phosphate transport, cytoplasm-cell envelope
   phosphate [cytoplasm] <-> phosphate [cell envelope]
   Genes: PHO87 or PHO90 or PHO84

8. palmitate transport, cell envelope-cytoplasm
   palmitate [cell envelope] <-> palmitate [cytoplasm]

9. palmitoleate transport, cell envelope-cytoplasm
   palmitoleate [cell envelope] <-> palmitoleate [cytoplasm]

10. stearate transport, cell envelope-cytoplasm
   stearate [cell envelope] <-> stearate [cytoplasm]

11. oleate transport, cell envelope-cytoplasm
   oleate [cell envelope] <-> oleate [cytoplasm]

12. icosanoyl-CoA transport, cell envelope-cytoplasm
   icosanoyl-CoA [cell envelope] <-> icosanoyl-CoA [cytoplasm]

13. docosanoyl-CoA transport, cell envelope-cytoplasm
   docosanoyl-CoA [cell envelope] <-> docosanoyl-CoA [cytoplasm]

14. tetracosanoyl-CoA transport, cell envelope-cytoplasm
   tetracosanoyl-CoA [cell envelope] <-> tetracosanoyl-CoA [cytoplasm]

15. hexacosanoyl-CoA transport, cell envelope-cytoplasm
   hexacosanoyl-CoA [cell envelope] <-> hexacosanoyl-CoA [cytoplasm]

16. 1-phosphatidyl-1D-myo-inositol 4,5-bisphosphate (1-16:0, 2-16:1) transport, cell envelope-cytoplasm
   1-phosphatidyl-1D-myo-inositol 4,5-bisphosphate (1-16:0, 2-16:1) [cell envelope] <-> 1-phosphatidyl-1D-myo-inositol 4,5-bisphosphate (1-16:0, 2-16:1) [cytoplasm]

17. 1-phosphatidyl-1D-myo-inositol 4,5-bisphosphate (1-16:1, 2-16:1) transport, cell envelope-cytoplasm
   1-phosphatidyl-1D-myo-inositol 4,5-bisphosphate (1-16:1, 2-16:1) [cell envelope] <-> 1-phosphatidyl-1D-myo-inositol 4,5-bisphosphate (1-16:1, 2-16:1) [cytoplasm]

18. 1-phosphatidyl-1D-myo-inositol 4,5-bisphosphate (1-18:0, 2-16:1) transport, cell envelope-cytoplasm
   1-phosphatidyl-1D-myo-inositol 4,5-bisphosphate (1-18:0, 2-16:1) [cell envelope] <-> 1-phosphatidyl-1D-myo-inositol 4,5-bisphosphate (1-18:0, 2-16:1) [cytoplasm]

19. 1-phosphatidyl-1D-myo-inositol 4,5-bisphosphate (1-18:1, 2-16:1) transport, cell envelope-cytoplasm
   1-phosphatidyl-1D-myo-inositol 4,5-bisphosphate (1-18:1, 2-16:1) [cell envelope] <-> 1-phosphatidyl-1D-myo-inositol 4,5-bisphosphate (1-18:1, 2-16:1) [cytoplasm]

20. 1-phosphatidyl-1D-myo-inositol 4,5-bisphosphate (1-16:0, 2-18:1) transport, cell envelope-cytoplasm
   1-phosphatidyl-1D-myo-inositol 4,5-bisphosphate (1-16:0, 2-18:1) [cell envelope] <-> 1-phosphatidyl-1D-myo-inositol 4,5-bisphosphate (1-16:0, 2-18:1) [cytoplasm]

21. 1-phosphatidyl-1D-myo-inositol 4,5-bisphosphate (1-16:1, 2-18:1) transport, cell envelope-cytoplasm
   1-phosphatidyl-1D-myo-inositol 4,5-bisphosphate (1-16:1, 2-18:1) [cell envelope] <-> 1-phosphatidyl-1D-myo-inositol 4,5-bisphosphate (1-16:1, 2-18:1) [cytoplasm]

22. 1-phosphatidyl-1D-myo-inositol 4,5-bisphosphate (1-18:0, 2-18:1) transport, cell envelope-cytoplasm
   1-phosphatidyl-1D-myo-inositol 4,5-bisphosphate (1-18:0, 2-18:1) [cell envelope] <-> 1-phosphatidyl-1D-myo-inositol 4,5-bisphosphate (1-18:0, 2-18:1) [cytoplasm]

23. 1-phosphatidyl-1D-myo-inositol 4,5-bisphosphate (1-18:1, 2-18:1) transport, cell envelope-cytoplasm
   1-phosphatidyl-1D-myo-inositol 4,5-bisphosphate (1-18:1, 2-18:1) [cell envelope] <-> 1-phosphatidyl-1D-myo-inositol 4,5-bisphosphate (1-18:1, 2-18:1) [cytoplasm]

24. 1-phosphatidyl-1D-myo-inositol 4-phosphate (1-16:0, 2-16:1) transport, cell envelope-cytoplasm
   1-phosphatidyl-1D-myo-inositol 4-phosphate (1-16:0, 2-16:1) [cell envelope] <-> 1-phosphatidyl-1D-myo-inositol 4-phosphate (1-16:0, 2-16:1) [cytoplasm]

25. 1-phosphatidyl-1D-myo-inositol 4-phosphate (1-16:1, 2-16:1) transport, cell envelope-cytoplasm
   1-phosphatidyl-1D-myo-inositol 4-phosphate (1-16:1, 2-16:1) [cell envelope] <-> 1-phosphatidyl-1D-myo-inositol 4-phosphate (1-16:1, 2-16:1) [cytoplasm]

26. 1-phosphatidyl-1D-myo-inositol 4-phosphate (1-18:0, 2-16:1) transport, cell envelope-cytoplasm
   1-phosphatidyl-1D-myo-inositol 4-phosphate (1-18:0, 2-16:1) [cell envelope] <-> 1-phosphatidyl-1D-myo-inositol 4-phosphate (1-18:0, 2-16:1) [cytoplasm]

27. 1-phosphatidyl-1D-myo-inositol 4-phosphate (1-18:1, 2-16:1) transport, cell envelope-cytoplasm
   1-phosphatidyl-1D-myo-inositol 4-phosphate (1-18:1, 2-16:1) [cell envelope] <-> 1-phosphatidyl-1D-myo-inositol 4-phosphate (1-18:1, 2-16:1) [cytoplasm]

28. 1-phosphatidyl-1D-myo-inositol 4-phosphate (1-16:0, 2-18:1) transport, cell envelope-cytoplasm
   1-phosphatidyl-1D-myo-inositol 4-phosphate (1-16:0, 2-18:1) [cell envelope] <-> 1-phosphatidyl-1D-myo-inositol 4-phosphate (1-16:0, 2-18:1) [cytoplasm]

29. 1-phosphatidyl-1D-myo-inositol 4-phosphate (1-16:1, 2-18:1) transport, cell envelope-cytoplasm
   1-phosphatidyl-1D-myo-inositol 4-phosphate (1-16:1, 2-18:1) [cell envelope] <-> 1-phosphatidyl-1D-myo-inositol 4-phosphate (1-16:1, 2-18:1) [cytoplasm]

30. 1-phosphatidyl-1D-myo-inositol 4-phosphate (1-18:0, 2-18:1) transport, cell envelope-cytoplasm
   1-phosphatidyl-1D-myo-inositol 4-phosphate (1-18:0, 2-18:1) [cell envelope] <-> 1-phosphatidyl-1D-myo-inositol 4-phosphate (1-18:0, 2-18:1) [cytoplasm]

31. 1-phosphatidyl-1D-myo-inositol 4-phosphate (1-18:1, 2-18:1) transport, cell envelope-cytoplasm
   1-phosphatidyl-1D-myo-inositol 4-phosphate (1-18:1, 2-18:1) [cell envelope] <-> 1-phosphatidyl-1D-myo-inositol 4-phosphate (1-18:1, 2-18:1) [cytoplasm]

Genes: HNM1, PNS1, AQY2, YLL053C, AQY1, PHO87, PHO90, PHO84

Subsystem: Transport [c, ce]